# Acarbose and validamycin biosynthesis - Salmonella enterica subsp. enterica serovar Enteritidis OLF-SE1-1019-1
KEGG pathway senl00525
Organism: Salmonella enterica subsp. enterica serovar Enteritidis OLF-SE1-1019-1 (Prokaryotes > Bacteria > Enterobacteria > Salmonella)
Derived from the reference map by orthology, which does not show that the pathway is active here.
Class: Metabolism > Biosynthesis of other secondary metabolites

Reactions
  D-Glucose 1-phosphate => dTDP-glucose. dTTP + D-Glucose 1-phosphate <=> Diphosphate + dTDP-glucose (R02328, EC 2.7.7.24). Catalysed by glucose-1-phosphate thymidylyltransferase: IY59_10865.
  dTDP-glucose => dTDP-4-oxo-6-deoxy-D-glucose. dTDP-glucose <=> dTDP-4-oxo-6-deoxy-D-glucose + H2O (R06513, EC 4.2.1.46). Catalysed by dTDP-glucose 4,6-dehydratase: IY59_10875, IY59_19705.
